Transport, Outer Membrane Porin in Ruminococcus flavefaciens FD 1
Subsystem of EMBL GEMs Ruminococcus flavefaciens FD 1, a genome-scale metabolic model of Ruminococcus flavefaciens FD 1. It holds 16 reactions.
The model file names no subsystems; reactions are grouped by the subsystem or pathway that their identifiers have in BiGG, VMH, KEGG or MetaCyc, so a group may be only a fragment of its pathway.

1. Adenine transport via diffusion (extracellular to periplasm) (ADEtex)
   Adenine [extracellular space] <-> Adenine [periplasm]

2. Calcium (Ca+2) transport via diffusion (extracellular to periplasm) (CA2tex), EC 3.6.3.8
   Calcium [extracellular space] <-> Calcium [periplasm]

3. Cadmium (Cd+2) transport via diffusion (extracellular to periplasm) (CD2tex)
   Cadmium [extracellular space] <-> Cadmium [periplasm]

4. Decanoate transport via diffusion (extracellular to periplasm) (DCAtex)
   Decanoate (n-C10:0) [extracellular space] <-> Decanoate (n-C10:0) [periplasm]

5. Iron (II) transport via diffusion (extracellular to periplasm) (FE2tex)
   Fe2+ [extracellular space] <-> Fe2+ [periplasm]

6. Glucose transport via diffusion (extracellular to periplasm) (GLCtex)
   D-Glucose [extracellular space] <-> D-Glucose [periplasm]

7. H2O transport via diffusion (extracellular to periplasm) (H2Otex)
   H2O [extracellular space] <-> H2O [periplasm]
   Genes: none (spontaneous)

8. H2s transport via diffusion (extracellular to periplasm) (H2Stex)
   Hydrogen sulfide [extracellular space] <-> Hydrogen sulfide [periplasm]

9. Hexanoate transport via diffusion (extracellular to periplasm) (HXAtex)
   Hexanoate (n-C6:0) [extracellular space] <-> Hexanoate (n-C6:0) [periplasm]

10. Potassium transport via diffusion (extracellular to periplasm) (Ktex)
   Potassium [extracellular space] <-> Potassium [periplasm]

11. Melibiose transport via diffusion (extracellular to periplasm) (MELIBtex)
   Melibiose [extracellular space] <-> Melibiose [periplasm]

12. Magnesium (Mg+2) transport via diffusion (extracellular to periplasm) (MG2tex)
   Magnesium [extracellular space] <-> Magnesium [periplasm]

13. Ammonia transport via diffusion (extracellular to periplasm) (NH4tex)
   Ammonium [extracellular space] <-> Ammonium [periplasm]
   Genes: none (spontaneous)

14. Octanoate transport via diffusion (extracellular to periplasm) (OCTAtex)
   Octanoate (n-C8:0) [extracellular space] <-> Octanoate (n-C8:0) [periplasm]

15. Ribose transport via diffusion (extracellular to periplasm) (RIBtex)
   D-Ribose [extracellular space] <-> D-Ribose [periplasm]

16. Sulfate transport via diffusion (extracellular to periplasm) (SO4tex)
   Sulfate [extracellular space] <-> Sulfate [periplasm]